A KEGG organism pathway
Organism: Massilia sp. NR 4-1 (Prokaryotes > Bacteria > Betaproteobacteria > Massilia)
Derived from the reference map by orthology, which does not show that the pathway is active here.

## Interactions and regulation (reference wiring, genes placed by orthology)
Key: -> activation, -| inhibition, => induced expression, =| repressed expression, --- binding, -+- dissociation, ..> indirect effect, -/- lost interaction, ... state change.
ACZ75_26285 [glrK] -> ACZ75_26275 [glrR] (phosphorylation)

## Genes
ACZ75_17160: histidine kinase [K10916; EC 2.7.13.3, 3.1.3.-]
ACZ75_26775: RNA-binding protein [K03666]
ACZ75_15410: anthranilate synthase [K01657; EC 4.1.3.27]
ACZ75_15415: anthranilate synthase [K01658; EC 4.1.3.27]
ACZ75_23495: phospho-2-dehydro-3-deoxyheptonate aldolase [K01626; EC 2.5.1.54]
ACZ75_13165: phospho-2-dehydro-3-deoxyheptonate aldolase [K01626; EC 2.5.1.54]
ACZ75_26285: histidine kinase [K07711; EC 2.7.13.3]
ACZ75_26275: response regulator GlrR [K07715]
ACZ75_01295: flagellar transcriptional regulator FlhD [K02403]
ACZ75_01300: transcriptional regulator [K02402]
ACZ75_22830: transcriptional regulator [K07667]
ACZ75_03870: hypothetical protein [K20266]
ACZ75_03880: hypothetical protein [K07344]
ACZ75_18695: ABC transporter permease [K01999]
ACZ75_18975: ABC transporter permease [K01999]
ACZ75_24475: branched-chain amino acid ABC transporter substrate-binding protein [K01999]
ACZ75_06480: hypothetical protein [K01999]
ACZ75_23990: ABC transporter substrate-binding protein [K01999]
ACZ75_06495: ABC transporter substrate-binding protein [K01999]
ACZ75_18970: ABC transporter permease [K01997]
ACZ75_18685: ABC transporter permease [K01997]
ACZ75_24735: ABC transporter permease [K01997]
ACZ75_18690: ABC transporter permease [K01998]
ACZ75_18965: ABC transporter permease [K01998]
ACZ75_24740: ABC transporter ATP-binding protein [K01998]
ACZ75_18985: amino acid ABC transporter ATP-binding protein [K01995]
ACZ75_18680: ABC transporter [K01995]
ACZ75_24745: ABC transporter [K01995]
ACZ75_18700: branched-chain amino acid ABC transporter ATP-binding protein [K01996]
ACZ75_18980: histidinol dehydrogenase [K01996]
ACZ75_24750: ABC transporter ATP-binding protein [K01996]
ACZ75_05850: hypothetical protein [K20274]
ACZ75_21635: hypothetical protein [K20276]
ACZ75_26525: hypothetical protein [K20276]
ACZ75_04480: hypothetical protein [K20276]
ACZ75_18565: hypothetical protein [K20276]
ACZ75_20990: long-chain fatty acid--CoA ligase [K01897; EC 6.2.1.3]
ACZ75_20995: long-chain fatty acid--CoA ligase [K01897; EC 6.2.1.3]
ACZ75_18675: long-chain fatty acid--CoA ligase [K01897; EC 6.2.1.3]
ACZ75_25705: hypothetical protein [K01897; EC 6.2.1.3]
ACZ75_23760: Crp/Fnr family transcriptional regulator [K10914]
ACZ75_18670: Crp/Fnr family transcriptional regulator [K10914]
ACZ75_00755: GTP cyclohydrolase [K01497; EC 3.5.4.25]
ACZ75_10630: diaminohydroxyphosphoribosylaminopyrimidine deaminase [K11752; EC 3.5.4.26, 1.1.1.193]
ACZ75_25395: multidrug transporter [K18139]
ACZ75_26480: multidrug transporter [K18139]
ACZ75_19070: hypothetical protein [K18139]
ACZ75_24015: transporter [K18139]
ACZ75_19220: tryptophan oxidase [K20086; EC 1.4.3.-]
ACZ75_19215: Violacein biosynthesis protein VioB [K20087]
ACZ75_19210: monooxygenase [K20090; EC 1.14.13.224]
ACZ75_19205: tryptophan hydroxylase [K20089; EC 1.14.13.217]
ACZ75_19200: violacein biosynthesis protein VioE [K20088]
ACZ75_19660: heme-binding protein [K02035]
ACZ75_13140: peptide ABC transporter permease [K02033]
ACZ75_13135: peptide ABC transporter permease [K02034]
ACZ75_13130: ABC transporter ATP-binding protein [K02031]
ACZ75_20695: insertase [K03217]
ACZ75_25335: endopeptidase [K01318; EC 3.4.21.19]
ACZ75_17245: preprotein translocase subunit SecE [K03073]
ACZ75_00600: preprotein translocase subunit SecG [K03075]
secY (ACZ75_16585): preprotein translocase subunit SecY [K03076]
ACZ75_21090: preprotein translocase subunit YajC [K03210]
secA (ACZ75_13965): preprotein translocase subunit SecA [K03070; EC 7.4.2.8]
ACZ75_14115: cell division protein FtsY [K03110]
ACZ75_17585: protein-export protein SecB [K03071]
ACZ75_22895: signal recognition particle [K03106; EC 3.6.5.4]
ACZ75_02075: phospholipase [K01114; EC 3.1.4.3]

This pathway is Quorum sensing - Massilia sp. NR 4-1.
KEGG pathway mnr02024
Class: Cellular Processes > Cellular community - prokaryotes

Quorum sensing (QS) is a regulatory system that allows bacteria to share information about cell density and adjust gene expression accordingly. All QS bacteria produce and release chemical signal molecules called autoinducers (AIs) that increase in concentration as a function of cell density. The most commonly studied AIs belong to one of the following three categories: acylated homoserine lactones, also referred to as AI-1, used by Gram-negative bacteria; peptide signals, used by Gram-positive bacteria; and AI-2, used by both Gram-negative and Gram-positive bacteria. QS can be divided into at least 4 steps: production of AIs by the bacterial cell; release of AIs, either actively or passively, into the surrounding environment; recognition of AIs by specific receptors; and leading to changes in gene regulation once they exceed a threshold concentration. The processes controlled by QS include virulence, competence, conjugation, antibiotic production, motility, sporulation, and biofilm formation.
